Cyanoamino acid metabolism in Legionella pneumophila (strain Paris)
Subsystem of Path2Models BMID000000140605, a genome-scale metabolic model of Legionella pneumophila (strain Paris). It holds 7 reactions and 5 genes.
The model assigns no subsystems; reactions are grouped by the KEGG pathway of their KEGG reaction, so a group may be only a fragment of its pathway. Arrows are two-way because the pipeline did not curate directions.

1. 5,10-Methylenetetrahydrofolate:glycine hydroxymethyltransferase (MNXR2619_i), EC 2.1.2.1
   (6R)-5,10-methylenetetrahydrofolate + H2O + glycine <-> L-serine + (6S)-5,6,7,8-tetrahydrofolate  (intracellular)
   Genes: lpp0791 or lpp0132
   KEGG R00945

2. alpha-Aminopropiononitrile aminohydrolase (MNXR35865_i), EC 3.5.5.1
   H(+) + 2 H2O + alpha-aminopropionitrile <-> NH4(+) + alanine  (intracellular)
   Genes: lpp1012
   KEGG R03542

3. L-Asparagine amidohydrolase (MNXR842_i), EC 3.5.1.1, 3.5.1.38, 3.5.5.4
   NH4(+) + L-aspartate(1-) <-> L-asparagine zwitterion + H2O  (intracellular)
   Genes: lpp2932
   KEGG R00485

4. L-aspartate:ammonia ligase (AMP-forming) (MNXR844_i), EC 6.3.1.1, 6.3.5.4
   H(+) + diphosphate(3-) + AMP + L-asparagine zwitterion <-> NH4(+) + ATP + L-aspartate(1-)  (intracellular)
   Genes: lpp2932
   KEGG R00483

5. gamma-Amino-gamma-cyanobutanoate aminohydrolase (MNXR59296_i), EC 3.5.5.1
   2 H2O + gamma-Amino-gamma-cyanobutanoate <-> NH4(+) + glutamate(1-)  (intracellular)
   Genes: lpp1012
   KEGG R01887

6. (5-Glutamyl)-peptide:amino-acid 5-glutamyltransferase (MNXR41383_i), EC 2.3.2.2
   H2O + gamma-Glutamyl-beta-cyanoalanine <-> H(+) + 3-cyano-L-alaninate + L-glutamate  (intracellular)
   Genes: lpp0610
   KEGG R03970

7. gamma-Glutamyl-beta-aminopropiononitrile amidohydrolase (MNXR59575_i), EC 2.3.2.2
   H2O + gamma-glutamyl-beta-aminopropiononitrile <-> β-aminopropionitrile + L-glutamate  (intracellular)
   Genes: lpp0610
   KEGG R03971

Genes: lpp2932, lpp0791, lpp0132, lpp1012, lpp0610